Inositol phosphate metabolism in Escherichia coli KTE115
Subsystem of AGORA2 Escherichia coli KTE115, a genome-scale metabolic model of Escherichia coli KTE115, version 2.01. It holds 9 reactions and 9 genes.

reaction | equation | compartment | EC | gene rule | PMID
HMR_6549: 1-Phosphatidyl-1D-Myo-Inositol-3, 4-Bisphosphate 4-Phosphohydrolase | H2O + 1-phosphatidyl-1D-myo-inositol 3,4-bisphosphate(5-) => 1-phosphatidyl-1D-myo-inositol 3-phosphate(3-) + phosphate | cytosol | 3.1.3.66 | A1Y1_RS01860 | -
MI145PK: Inositol-1, 4, 5-Trisphosphate 3-Kinase | ATP + 1D-myo-inositol 1,4,5-trisphosphate(6-) => ADP + H+ + 1D-myo-inositol 1,3,4,5-tetrakisphosphate(8-) | cytosol | - | A1Y1_RS18845 or WP_001550907.1 | -
MI1PP: Myo-Inositol 1-Phosphatase | H2O + 1D-myo-inositol 1-phosphate(2-) => myo-inositol + phosphate | cytosol | 3.1.3.25 | A1Y1_RS10535 | -
MI34PP: Inositol-3, 4-Bisphosphate 4-Phosphatase | H2O + 1D-myo-Inositol 3,4-bisphosphate => 1D-myo-inositol 3-phosphate(2-) + phosphate | cytosol | 3.1.3.66 | A1Y1_RS01860 | -
MI3PP: Myo-Inositol 3-Phosphatase | H2O + 1D-myo-inositol 3-phosphate(2-) => myo-inositol + phosphate | cytosol | 3.1.3.25 | A1Y1_RS10535 | -
MI4PP: Myo-Inositol 4-Phosphatase | H2O + 1D-myo-inositol 4-phosphate(2-) => myo-inositol + phosphate | cytosol | 3.1.3.25 | A1Y1_RS10535 | -
MINOHPPH: myo-Inositol-hexakisphosphate 6-phosphohydrolase | H2O + myo-inositol hexakisphosphate(12-) <=> myo-inositol 1,3,4,5,6-pentakisphosphate(10-) + phosphate | cytosol | - | A1Y1_RS01080 or WP_001132956.1 | -
PITPPH: Phosphatidylinositol-3,4,5-trisphosphate 3-phosphohydrolase | H2O + 1-phosphatidyl-1D-myo-inositol 3,4,5-trisphosphate(7-) <=> phosphatidylinositol 4,5-bisphosphate + phosphate | cytosol | - | WP_001595877.1 | -
PMIPPT: ATP:1-phosphatidyl-1D-myo-inositol-4-phosphate 5-phosphotransferase | ATP + 1-phosphatidyl-1D-myo-inositol 4-phosphate(3-) <=> ADP + H+ + phosphatidylinositol 4,5-bisphosphate | cytosol | - | WP_000818618.1 or WP_000193393.1 | -

Genes: A1Y1_RS01860, A1Y1_RS18845, WP_001550907.1, A1Y1_RS10535, A1Y1_RS01080, WP_001132956.1, WP_001595877.1, WP_000818618.1, WP_000193393.1